A KEGG organism pathway
Organism: Polynucleobacter sp. TUM22923 (Prokaryotes > Bacteria > Betaproteobacteria > Polynucleobacter)
The steps and any description are KEGG's general ones. This genome's genes are matched to them by orthology.
Only part of this genome's gene assignments is listed here.

[Interactions and regulation (reference wiring, genes placed by orthology)]
- Orthophosphate is linked to phoR (relation type not given).
- phoR activates phoB by phosphorylation.
- glnD activates glnB_1/glnB_2.
- glnB_1/glnB_2 activates glnL.
- glnL activates glnG by phosphorylation.
- Nitrogen is linked to glnL (relation type not given).

[Genes]
- sdhA_2 (TUM22923_11610): succinate dehydrogenase flavoprotein subunit [K00244; EC 1.3.5.1]
- frdB (TUM22923_11660): succinate dehydrogenase iron-sulfur subunit [K00245; EC 1.3.5.1]
- TUM22923_11650: hypothetical protein [K00246]
- petA (TUM22923_01180): ubiquinol-cytochrome c reductase iron-sulfur subunit [K00411; EC 7.1.1.8]
- petB (TUM22923_01190): ubiquinol-cytochrome c reductase cytochrome b subunit [K00412]
- petC (TUM22923_01200): ubiquinol-cytochrome c reductase cytochrome c1 subunit [K00413]
- glnD (TUM22923_11250): [protein-PII] uridylyltransferase [K00990; EC 2.7.7.59]
- pstS (TUM22923_06770): phosphate transport system substrate-binding protein [K02040]
- TUM22923_16720: cytochrome c oxidase subunit I [K02259; EC 1.17.99.9]
- dnaA (TUM22923_00010): chromosomal replication initiator protein [K02313]
- glnB_1 (TUM22923_03520): nitrogen regulatory protein P-II 1 [K04751]
- glnB_2 (TUM22923_04620): nitrogen regulatory protein P-II 1 [K04751]
- TUM22923_12310: peptidase [K04771; EC 3.4.21.107]
- msrP (TUM22923_03320): methionine sulfoxide reductase catalytic subunit [K07147; EC 1.8.-.-]
- phoR (TUM22923_06830): two-component system, OmpR family, phosphate regulon sensor histidine kinase PhoR [K07636; EC 2.7.13.3]
- phoB (TUM22923_06820): two-component system, OmpR family, phosphate regulon response regulator PhoB [K07657]
- glnL (TUM22923_09310): two-component system, NtrC family, nitrogen regulation sensor histidine kinase GlnL [K07708; EC 2.7.13.3]
- glnG (TUM22923_09300): two-component system, NtrC family, nitrogen regulation response regulator GlnG [K07712]
- TUM22923_14630: membrane protein [K07794]
- mtrC (TUM22923_06620): membrane fusion protein, multidrug efflux system [K07799]
- gltI (TUM22923_07050): glutamate/aspartate transport system substrate-binding protein [K10001]
- gltL (TUM22923_07080): glutamate/aspartate transport system ATP-binding protein [K10004; EC 7.4.2.1]
- TUM22923_12550: ABC transporter substrate-binding protein [K11688]
- tolC (TUM22923_02620): outer membrane protein [K12340]
- msrQ (TUM22923_03330): methionine sulfoxide reductase heme-binding subunit [K17247]

This pathway is Two-component system - Polynucleobacter sp. TUM22923.
KEGG pathway polt02020
Class: Environmental Information Processing > Signal transduction
